Valine, leucine, and isoleucine metabolism in Carnobacterium maltaromaticum
Subsystem of Carnobacterium_maltaromaticum_S44_bc39_testmultiplegenomes (TheMEMOLab/SalmonMicrobialGenomeAtlas_SMGA), a genome-scale metabolic model of Carnobacterium maltaromaticum. It holds 17 reactions and 20 genes.

reaction | equation | compartment | EC | gene rule | PMID
(R)-2,3-Dihydroxy-3-methylpentanoate:NADP+ oxidoreductase | (R)-2,3-Dihydroxy-3-methylpentanoate + Nicotinamide adenine dinucleotide phosphate <-> (R)-3-Hydroxy-3-methyl-2-oxopentanoate + proton + Nicotinamide adenine dinucleotide phosphate - reduced | cytosol | - | Carnobacterium_maltaromaticum_S44_bc39__testmultiplegenomes.RAST.CDS.4249 | -
dihydroxy-acid dehydratase (2,3-dihydroxy-3-methylbutanoate) | (R)-2,3-Dihydroxy-3-methylbutanoate -> 3-methyl-2-oxobutanoate + Water | cytosol | 4.2.1.9 | Carnobacterium_maltaromaticum_S44_bc39__testmultiplegenomes.RAST.CDS.4253 or Carnobacterium_maltaromaticum_S44_bc39__testmultiplegenomes.RAST.CDS.4254 | -
3-methyl-2-oxobutanoate synthase | 3-Carboxy-3-hydroxy-4-methylpentanoate + Coenzyme A + proton <-> 3-methyl-2-oxobutanoate + Acetyl-CoA + Water | cytosol | - | Carnobacterium_maltaromaticum_S44_bc39__testmultiplegenomes.RAST.CDS.4247 or Carnobacterium_maltaromaticum_S44_bc39__testmultiplegenomes.RAST.CDS.4248 or Carnobacterium_maltaromaticum_S44_bc39__testmultiplegenomes.RAST.CDS.4246 | -
Valine Transaminase | 2-Oxoglutarate + L-valine <-> 3-methyl-2-oxobutanoate + L-glutamate | cytosol | 2.6.1.42, 2.6.1.6 | Carnobacterium_maltaromaticum_S44_bc39__testmultiplegenomes.RAST.CDS.4005 | -
Isoleucine Transaminase | 2-Oxoglutarate + L-isoleucine <-> 3-methyl-2-oxopentanoate + L-glutamate | cytosol | 2.6.1.42 | Carnobacterium_maltaromaticum_S44_bc39__testmultiplegenomes.RAST.CDS.4005 | -
Leucine Transaminase | 2-Oxoglutarate + L-leucine <-> 4-methyl-2-oxopentanoate + L-glutamate | cytosol | 2.6.1.42, 2.6.1.6, 2.6.1.67 | Carnobacterium_maltaromaticum_S44_bc39__testmultiplegenomes.RAST.CDS.4005 | -
Dihydroxy-acid dehydratase (2,3-dihydroxy-3-methylpentanoate) | (R)-2,3-Dihydroxy-3-methylpentanoate -> 3-methyl-2-oxopentanoate + Water | cytosol | 4.2.1.9 | Carnobacterium_maltaromaticum_S44_bc39__testmultiplegenomes.RAST.CDS.4254 or Carnobacterium_maltaromaticum_S44_bc39__testmultiplegenomes.RAST.CDS.4253 | -
(2R,3S)-3-methylmalate:NAD+ oxidoreductase | D-erythro-3-Methylmalate + Nicotinamide adenine dinucleotide -> 2-Oxobutanoate + Carbon dioxide + Nicotinamide adenine dinucleotide - reduced | cytosol | - | Carnobacterium_maltaromaticum_S44_bc39__testmultiplegenomes.RAST.CDS.4245 or Carnobacterium_maltaromaticum_S44_bc39__testmultiplegenomes.RAST.CDS.4244 | -
(S)-2-Aceto-2-hydroxybutanoate pyruvate-lyase (carboxylating) | 2-Oxobutanoate + Hydroxy ethyl Thiamin diphosphate <-> (S)-2-Aceto-2-hydroxybutanoate + Thiamine diphosphate | cytosol | - | (Carnobacterium_maltaromaticum_S44_bc39__testmultiplegenomes.RAST.CDS.4252 or Carnobacterium_maltaromaticum_S44_bc39__testmultiplegenomes.RAST.CDS.4251) and Carnobacterium_maltaromaticum_S44_bc39__testmultiplegenomes.RAST.CDS.4250 | -
pyruvatethiamin diphosphate acetaldehydetransferase | proton + Pyruvate + Thiamine diphosphate -> Carbon dioxide + Hydroxy ethyl Thiamin diphosphate | cytosol | - | (Carnobacterium_maltaromaticum_S44_bc39__testmultiplegenomes.RAST.CDS.1431 or Carnobacterium_maltaromaticum_S44_bc39__testmultiplegenomes.RAST.CDS.1432) or ((Carnobacterium_maltaromaticum_S44_bc39__testmultiplegenomes.RAST.CDS.4251 or Carnobacterium_maltaromaticum_S44_bc39__testmultiplegenomes.RAST.CDS.4252) and Carnobacterium_maltaromaticum_S44_bc39__testmultiplegenomes.RAST.CDS.4250) or Carnobacterium_maltaromaticum_S44_bc39__testmultiplegenomes.RAST.CDS.613 or (Carnobacterium_maltaromaticum_S44_bc39__testmultiplegenomes.RAST.CDS.1605 and Carnobacterium_maltaromaticum_S44_bc39__testmultiplegenomes.RAST.CDS.1606) | -
Lipoamide synthase | S-Acetyldihydrolipoamide + Thiamine diphosphate -> Hydroxy ethyl Thiamin diphosphate + lipoamide | cytosol | - | Carnobacterium_maltaromaticum_S44_bc39__testmultiplegenomes.RAST.CDS.1605 and Carnobacterium_maltaromaticum_S44_bc39__testmultiplegenomes.RAST.CDS.1606 | -
3-isopropylmalate dehydrogenase (EC 1.1.1.85) | 3-Carboxy-2-hydroxy-4-methylpentanoate + Nicotinamide adenine dinucleotide <-> 3-Carboxy-4-methyl-2-oxopentanoate + proton + Nicotinamide adenine dinucleotide - reduced | cytosol | - | Carnobacterium_maltaromaticum_S44_bc39__testmultiplegenomes.RAST.CDS.4245 or Carnobacterium_maltaromaticum_S44_bc39__testmultiplegenomes.RAST.CDS.4244 | -
3-isopropylmalate dehydratase | 3-Carboxy-2-hydroxy-4-methylpentanoate <-> 2-Isopropylmaleate + Water | cytosol | 4.2.1.33 | Carnobacterium_maltaromaticum_S44_bc39__testmultiplegenomes.RAST.CDS.4242 or (Carnobacterium_maltaromaticum_S44_bc39__testmultiplegenomes.RAST.CDS.4243 and Carnobacterium_maltaromaticum_S44_bc39__testmultiplegenomes.RAST.CDS.4242) or Carnobacterium_maltaromaticum_S44_bc39__testmultiplegenomes.RAST.CDS.4243 | -
2-isopropylmalate hydratase | 2-Isopropylmaleate + Water <-> 3-Carboxy-3-hydroxy-4-methylpentanoate | cytosol | 4.2.1.33 | Carnobacterium_maltaromaticum_S44_bc39__testmultiplegenomes.RAST.CDS.4242 or (Carnobacterium_maltaromaticum_S44_bc39__testmultiplegenomes.RAST.CDS.4243 and Carnobacterium_maltaromaticum_S44_bc39__testmultiplegenomes.RAST.CDS.4242) or Carnobacterium_maltaromaticum_S44_bc39__testmultiplegenomes.RAST.CDS.4243 | -
ketol-acid reductoisomerase (2,3-dihydroxy-3-methylbutanoate) | (R)-2,3-Dihydroxy-3-methylbutanoate + Nicotinamide adenine dinucleotide phosphate <-> (S)-2-Acetolactate + proton + Nicotinamide adenine dinucleotide phosphate - reduced | cytosol | 1.1.1.383, 1.1.1.86 | Carnobacterium_maltaromaticum_S44_bc39__testmultiplegenomes.RAST.CDS.4249 | -
ketol-acid reductoisomerase (2,3-dihydroxy-3-methylbutanoate) | (R)-2,3-Dihydroxy-3-methylbutanoate + Nicotinamide adenine dinucleotide phosphate <-> 2-Oxo-3-hydroxyisovalerate + proton + Nicotinamide adenine dinucleotide phosphate - reduced | cytosol | - | Carnobacterium_maltaromaticum_S44_bc39__testmultiplegenomes.RAST.CDS.4249 | -
2-Methylacetyl-CoA thiolase | 2-methylacetoacetyl-CoA(4-) + Coenzyme A -> Acetyl-CoA + Propanoyl-CoA | cytosol | 2.3.1.16, 2.3.1.9 | Carnobacterium_maltaromaticum_S44_bc39__testmultiplegenomes.RAST.CDS.3722 | -